L-proline biosynthesis I in an organism or community that the file does not name
Subsystem of F_prausnitzii_A2165 (cumbof/muODE), a genome-scale metabolic model of an organism or community that the file does not name. It holds 9 reactions and 3 genes.

reaction | equation | compartment | EC | gene rule | PMID
rxn00179_c0: ATP:L-glutamate 5-phosphotransferase | ATP + L-Glutamate <-> ADP + L-Glutamyl 5-phosphate | cytosol | 2.7.2.11 | CP022479_1_363 | -
rxn02373_c0: L-glutamate-5-semialdehyde:NADP+ 5-oxidoreductase (phosphorylating) | H+ + NADPH + L-Glutamyl 5-phosphate -> Phosphate + NADP + L-Glutamate5-semialdehyde | cytosol | 1.2.1.41 | CP022479_1_364 | -
rxn02374_c0: L-glutamate 5-semialdehyde dehydratase (spontaneous) | L-Glutamate5-semialdehyde -> H2O + H+ + 1-Pyrroline-5-carboxylate | cytosol | - | - | -
rxn00929_c0: L-Proline:NAD+ 5-oxidoreductase | 2 H+ + NADH + 1-Pyrroline-5-carboxylate -> NAD + L-Proline | cytosol | 1.5.1.2 | CP022479_1_362 | -
rxn13741_c0: proline oxidase | L-Proline + Ubiquinone-8 -> H+ + 1-Pyrroline-5-carboxylate + Ubiquinol-8 | cytosol | 1.5.1.2 | CP022479_1_362 | -
rxn00931_c0: L-Proline:NADP+ 5-oxidoreductase | 2 H+ + NADPH + 1-Pyrroline-5-carboxylate -> NADP + L-Proline | cytosol | 1.5.1.2 | CP022479_1_362 | -
rxn02356_c0: trans-4-Hydroxy-L-proline:NAD+ 5-oxidoreductase | NAD + trans-4-Hydroxy-L-proline -> 2 H+ + NADH + 3-Hydroxy-L-1-pyrroline-5-carboxylate | cytosol | 1.5.1.2 | CP022479_1_362 | -
rxn02358_c0: trans-4-Hydroxy-L-proline:NADP+ 5-oxidoreductase | NADP + trans-4-Hydroxy-L-proline -> 2 H+ + NADPH + 3-Hydroxy-L-1-pyrroline-5-carboxylate | cytosol | 1.5.1.2 | CP022479_1_362 | -
rxn02990_c0: (S)-4-Amino-5-oxopentanoate:NADP+ 5-oxidoreductase | NADPH + L-Glutamyl 1-phosphate -> Phosphate + NADP + L-Glutamate1-semialdehyde | cytosol | 1.2.1.41 | CP022479_1_364 | -

Genes: CP022479_1_363, CP022479_1_362, CP022479_1_364